One subsystem of KBase model GCF_002075285.2, a genome-scale metabolic model of Halomicronema hongdechloris C2206: 15 reactions and 21 genes.
The model file names no subsystems; reactions are grouped by the subsystem or pathway that their identifiers have in BiGG, VMH, KEGG or MetaCyc, so a group may be only a fragment of its pathway.

1. ATP:L-aspartate 4-phosphotransferase, EC 2.7.2.4
   ATP + L-Aspartate ⇌ ADP + 4-Phospho-L-aspartate  (cytosol)
   Genes: XM38_RS12485

2. L-Aspartate-4-semialdehyde:NADP+ oxidoreductase (phosphorylating), EC 1.2.1.11
   NADPH + H+ + 4-Phospho-L-aspartate → NADP + Phosphate + L-Aspartate4-semialdehyde  (cytosol)
   Genes: XM38_RS04295

3. L-Homoserine:NAD+ oxidoreductase, EC 1.1.1.3
   NAD + L-Homoserine ⇌ NADH + H+ + L-Aspartate4-semialdehyde  (cytosol)
   Genes: XM38_RS16165

4. L-Homoserine:NADP+ oxidoreductase, EC 1.1.1.3
   NADP + L-Homoserine ⇌ NADPH + H+ + L-Aspartate4-semialdehyde  (cytosol)
   Genes: XM38_RS16165

5. ATP:L-homoserine O-phosphotransferase, EC 2.7.1.39
   ATP + L-Homoserine ⇌ ADP + H+ + O-Phospho-L-homoserine  (cytosol)
   Genes: XM38_RS15885

6. O-phospho-L-homoserine phosphate-lyase (adding water;L-threonine-forming), EC 4.2.3.1, 4.2.99.2
   H2O + O-Phospho-L-homoserine → Phosphate + L-Threonine  (cytosol)
   Genes: XM38_RS15355 and XM38_RS03695

7. L-threonine ammonia-lyase (2-oxobutanoate-forming), EC 4.3.1.19
   L-Threonine → NH3 + 2-Oxobutyrate  (cytosol)
   Genes: XM38_RS03705

8. 3-Phospho-D-glycerate:NAD+ 2-oxidoreductase, EC 1.1.1.95
   NAD + 3-Phosphoglycerate ⇌ NADH + H+ + 3-Phosphonooxypyruvate  (cytosol)
   Genes: XM38_RS20575

9. Acetyl-CoA:glycine C-acetyltransferase, EC 2.3.1.29
   Acetyl-CoA + Glycine ⇌ CoA + L-2-Amino-acetoacetate  (cytosol)
   Genes: XM38_RS17640

10. dihydrolipoylprotein:NAD+ oxidoreductase, EC 1.8.1.4
   NAD + Dihydrolipolprotein ⇌ NADH + H+ + Lipoylprotein  (cytosol)
   Genes: XM38_RS22775 or (XM38_RS14140 and XM38_RS14145) or XM38_RS14140

11. glycine:lipoylprotein oxidoreductase (decarboxylating and acceptor-aminomethylating), EC 1.4.4.2
   Glycine + H+ + Lipoylprotein → CO2 + S-Aminomethyldihydrolipoylprotein  (cytosol)
   Genes: XM38_RS14145

12. S-aminomethyldihydrolipoylprotein:(6S)-tetrahydrofolate aminomethyltransferase (ammonia-forming), EC 2.1.2.10
   Tetrahydrofolate + S-Aminomethyldihydrolipoylprotein → NH3 + 5-10-Methylenetetrahydrofolate + Dihydrolipolprotein  (cytosol)
   Genes: XM38_RS14140 and XM38_RS14135

13. 5,10-Methylenetetrahydrofolate:glycine hydroxymethyltransferase, EC 2.1.2.1
   H2O + Glycine + 5-10-Methylenetetrahydrofolate ⇌ L-Serine + Tetrahydrofolate  (cytosol)
   Genes: XM38_RS18485

14. L-Serine:pyruvate aminotransferase, EC 2.6.1.51
   Pyruvate + L-Serine ⇌ L-Alanine + Hydroxypyruvate  (cytosol)
   Genes: XM38_RS15320

15. L-serine hydro-lyase [adding 1-C-(indol-3-yl)glycerol 3-phosphate; L-tryptophan and glyceraldehyde-3-phosphate-forming], EC 4.2.1.20
   L-Serine + Indoleglycerol phosphate → H2O + L-Tryptophan + Glyceraldehyde3-phosphate  (cytosol)
   Genes: XM38_RS18340 and XM38_RS12260 and XM38_RS12255 and XM38_RS14315 and XM38_RS18345 and XM38_RS16200

Genes: XM38_RS22775, XM38_RS14140, XM38_RS14145, XM38_RS12485, XM38_RS18485, XM38_RS16165, XM38_RS04295, XM38_RS03705, XM38_RS15320, XM38_RS15885, XM38_RS15355, XM38_RS03695, XM38_RS20575, XM38_RS14135, XM38_RS18340, XM38_RS12260, XM38_RS12255, XM38_RS14315, XM38_RS18345, XM38_RS16200, XM38_RS17640

Subsystem: Glycine, serine and threonine metabolism